# Fatty acid metabolism - Turicibacter faecis
KEGG pathway tfc01212
Organism: Turicibacter faecis (Prokaryotes > Bacteria > other Bacillota > Turicibacter)
Genes are placed on KEGG's reference pathway by orthology. The organism may not use every step.
Only part of this genome's gene assignments is listed here.
Class: Pathway map

## Fatty acid biosynthesis, elongation (module M00083, complete in this genome)
1. Acetyl-[acyl-carrier protein] + Malonyl-[acyl-carrier protein] => Acetoacetyl-[acp]. Acetyl-[acyl-carrier protein] + Malonyl-[acyl-carrier protein] <=> Acetoacetyl-[acp] + CO2 + Acyl-carrier protein (R04355, EC 2.3.1.179). Catalysed by 3-oxoacyl-[acyl-carrier-protein] synthase II: fabF (T23_01950).
2. Acetoacetyl-[acp] => (3R)-3-Hydroxybutanoyl-[acyl-carrier protein]. (3R)-3-Hydroxybutanoyl-[acyl-carrier protein] + NADP+ <=> Acetoacetyl-[acp] + NADPH + H+ (R04533, EC 1.1.1.100). Catalysed by 3-oxoacyl-[acyl-carrier protein] reductase: T23_01940.
3. (3R)-3-Hydroxybutanoyl-[acyl-carrier protein] => But-2-enoyl-[acyl-carrier protein]. (3R)-3-Hydroxybutanoyl-[acyl-carrier protein] <=> But-2-enoyl-[acyl-carrier protein] + H2O (R04428, EC 4.2.1.59). Catalysed by 3-hydroxyacyl-[acyl-carrier-protein] dehydratase: fabZ (T23_01960).
4. But-2-enoyl-[acyl-carrier protein] => Butyryl-[acp]. Butyryl-[acp] + NAD+ <=> But-2-enoyl-[acyl-carrier protein] + NADH + H+ (R04429, EC 1.3.1.9). Catalysed by enoyl-[acyl-carrier protein] reductase II: T23_01920.
5. Butyryl-[acp] + Malonyl-[acyl-carrier protein] => 3-Oxohexanoyl-[acp]. Butyryl-[acp] + Malonyl-[acyl-carrier protein] <=> 3-Oxohexanoyl-[acp] + CO2 + Acyl-carrier protein (R04952, EC 2.3.1.179). Catalysed by 3-oxoacyl-[acyl-carrier-protein] synthase II: fabF.
6. 3-Oxohexanoyl-[acp] => (3R)-3-Hydroxyhexanoyl-[acyl-carrier protein]. (3R)-3-Hydroxyhexanoyl-[acyl-carrier protein] + NADP+ <=> 3-Oxohexanoyl-[acp] + NADPH + H+ (R04953, EC 1.1.1.100). Catalysed by 3-oxoacyl-[acyl-carrier protein] reductase: T23_01940.
7. (3R)-3-Hydroxyhexanoyl-[acyl-carrier protein] => trans-Hex-2-enoyl-[acp]. (3R)-3-Hydroxyhexanoyl-[acyl-carrier protein] <=> trans-Hex-2-enoyl-[acp] + H2O (R04954, EC 4.2.1.59). Catalysed by 3-hydroxyacyl-[acyl-carrier-protein] dehydratase: fabZ.
8. trans-Hex-2-enoyl-[acp] => Hexanoyl-[acp]. Hexanoyl-[acp] + NAD+ <=> trans-Hex-2-enoyl-[acp] + NADH + H+ (R04955, EC 1.3.1.9). Catalysed by enoyl-[acyl-carrier protein] reductase II: T23_01920.
9. Hexanoyl-[acp] + Malonyl-[acyl-carrier protein] => 3-Oxooctanoyl-[acp]. Hexanoyl-[acp] + Malonyl-[acyl-carrier protein] <=> 3-Oxooctanoyl-[acp] + CO2 + Acyl-carrier protein (R04957, EC 2.3.1.179). Catalysed by 3-oxoacyl-[acyl-carrier-protein] synthase II: fabF.
10. 3-Oxooctanoyl-[acp] => (3R)-3-Hydroxyoctanoyl-[acyl-carrier protein]. (3R)-3-Hydroxyoctanoyl-[acyl-carrier protein] + NADP+ <=> 3-Oxooctanoyl-[acp] + NADPH + H+ (R04536, EC 1.1.1.100). Catalysed by 3-oxoacyl-[acyl-carrier protein] reductase: T23_01940.
11. (3R)-3-Hydroxyoctanoyl-[acyl-carrier protein] => trans-Oct-2-enoyl-[acp]. (3R)-3-Hydroxyoctanoyl-[acyl-carrier protein] <=> trans-Oct-2-enoyl-[acp] + H2O (R04537, EC 4.2.1.59). Catalysed by 3-hydroxyacyl-[acyl-carrier-protein] dehydratase: fabZ.
12. trans-Oct-2-enoyl-[acp] => Octanoyl-[acp]. Octanoyl-[acp] + NAD+ <=> trans-Oct-2-enoyl-[acp] + NADH + H+ (R04958, EC 1.3.1.9). Catalysed by enoyl-[acyl-carrier protein] reductase II: T23_01920.
13. Octanoyl-[acp] + Malonyl-[acyl-carrier protein] => 3-Oxodecanoyl-[acp]. Octanoyl-[acp] + Malonyl-[acyl-carrier protein] <=> 3-Oxodecanoyl-[acp] + CO2 + Acyl-carrier protein (R04960, EC 2.3.1.179). Catalysed by 3-oxoacyl-[acyl-carrier-protein] synthase II: fabF.
14. 3-Oxodecanoyl-[acp] => (3R)-3-Hydroxydecanoyl-[acyl-carrier protein]. (3R)-3-Hydroxydecanoyl-[acyl-carrier protein] + NADP+ <=> 3-Oxodecanoyl-[acp] + NADPH (R04534, EC 1.1.1.100). Catalysed by 3-oxoacyl-[acyl-carrier protein] reductase: T23_01940.
15. (3R)-3-Hydroxydecanoyl-[acyl-carrier protein] => trans-Dec-2-enoyl-[acp]. (3R)-3-Hydroxydecanoyl-[acyl-carrier protein] <=> trans-Dec-2-enoyl-[acp] + H2O (R04535, EC 4.2.1.59). Catalysed by 3-hydroxyacyl-[acyl-carrier-protein] dehydratase: fabZ.
16. trans-Dec-2-enoyl-[acp] => Decanoyl-[acp]. Decanoyl-[acp] + NAD+ <=> trans-Dec-2-enoyl-[acp] + NADH + H+ (R04961, EC 1.3.1.9). Catalysed by enoyl-[acyl-carrier protein] reductase II: T23_01920.
17. Decanoyl-[acp] + Malonyl-[acyl-carrier protein] => 3-Oxododecanoyl-[acp]. Decanoyl-[acp] + Malonyl-[acyl-carrier protein] <=> 3-Oxododecanoyl-[acp] + CO2 + Acyl-carrier protein (R04963, EC 2.3.1.179). Catalysed by 3-oxoacyl-[acyl-carrier-protein] synthase II: fabF.
18. 3-Oxododecanoyl-[acp] => (3R)-3-Hydroxydodecanoyl-[acyl-carrier protein]. (3R)-3-Hydroxydodecanoyl-[acyl-carrier protein] + NADP+ <=> 3-Oxododecanoyl-[acp] + NADPH + H+ (R04964, EC 1.1.1.100). Catalysed by 3-oxoacyl-[acyl-carrier protein] reductase: T23_01940.
19. (3R)-3-Hydroxydodecanoyl-[acyl-carrier protein] => trans-Dodec-2-enoyl-[acp]. (3R)-3-Hydroxydodecanoyl-[acyl-carrier protein] <=> trans-Dodec-2-enoyl-[acp] + H2O (R04965, EC 4.2.1.59). Catalysed by 3-hydroxyacyl-[acyl-carrier-protein] dehydratase: fabZ.
20. trans-Dodec-2-enoyl-[acp] => Dodecanoyl-[acyl-carrier protein]. Dodecanoyl-[acyl-carrier protein] + NAD+ <=> trans-Dodec-2-enoyl-[acp] + NADH + H+ (R04724, EC 1.3.1.9). Catalysed by enoyl-[acyl-carrier protein] reductase II: T23_01920.
21. Dodecanoyl-[acyl-carrier protein] + Malonyl-[acyl-carrier protein] => 3-Oxotetradecanoyl-[acp]. Dodecanoyl-[acyl-carrier protein] + Malonyl-[acyl-carrier protein] <=> 3-Oxotetradecanoyl-[acp] + CO2 + Acyl-carrier protein (R04726, EC 2.3.1.179). Catalysed by 3-oxoacyl-[acyl-carrier-protein] synthase II: fabF.
22. 3-Oxotetradecanoyl-[acp] => (3R)-3-Hydroxytetradecanoyl-[acyl-carrier protein]. (3R)-3-Hydroxytetradecanoyl-[acyl-carrier protein] + NADP+ <=> 3-Oxotetradecanoyl-[acp] + NADPH + H+ (R04566, EC 1.1.1.100). Catalysed by 3-oxoacyl-[acyl-carrier protein] reductase: T23_01940.
23. (3R)-3-Hydroxytetradecanoyl-[acyl-carrier protein] => trans-Tetradec-2-enoyl-[acp]. (3R)-3-Hydroxytetradecanoyl-[acyl-carrier protein] <=> trans-Tetradec-2-enoyl-[acp] + H2O (R04568, EC 4.2.1.59). Catalysed by 3-hydroxyacyl-[acyl-carrier-protein] dehydratase: fabZ.
24. trans-Tetradec-2-enoyl-[acp] => Tetradecanoyl-[acp]. Tetradecanoyl-[acp] + NAD+ <=> trans-Tetradec-2-enoyl-[acp] + NADH + H+ (R04966, EC 1.3.1.9). Catalysed by enoyl-[acyl-carrier protein] reductase II: T23_01920.
25. Tetradecanoyl-[acp] + Malonyl-[acyl-carrier protein] => 3-Oxohexadecanoyl-[acp]. Tetradecanoyl-[acp] + Malonyl-[acyl-carrier protein] <=> 3-Oxohexadecanoyl-[acp] + CO2 + Acyl-carrier protein (R04968, EC 2.3.1.179). Catalysed by 3-oxoacyl-[acyl-carrier-protein] synthase II: fabF.
26. 3-Oxohexadecanoyl-[acp] => (3R)-3-Hydroxypalmitoyl-[acyl-carrier protein]. (3R)-3-Hydroxypalmitoyl-[acyl-carrier protein] + NADP+ <=> 3-Oxohexadecanoyl-[acp] + NADPH + H+ (R04543, EC 1.1.1.100). Catalysed by 3-oxoacyl-[acyl-carrier protein] reductase: T23_01940.
27. (3R)-3-Hydroxypalmitoyl-[acyl-carrier protein] => trans-Hexadec-2-enoyl-[acp]. (3R)-3-Hydroxypalmitoyl-[acyl-carrier protein] <=> trans-Hexadec-2-enoyl-[acp] + H2O (R04544, EC 4.2.1.59). Catalysed by 3-hydroxyacyl-[acyl-carrier-protein] dehydratase: fabZ.
28. trans-Hexadec-2-enoyl-[acp] => Hexadecanoyl-[acp]. Hexadecanoyl-[acp] + NAD+ <=> trans-Hexadec-2-enoyl-[acp] + NADH + H+ (R04969, EC 1.3.1.9). Catalysed by enoyl-[acyl-carrier protein] reductase II: T23_01920.

## Fatty acid biosynthesis, initiation (module M00082, partly present)
1. Acetyl-CoA => Malonyl-CoA. ATP + Acetyl-CoA + HCO3- <=> ADP + Orthophosphate + Malonyl-CoA (R00742, EC 6.4.1.2). Catalysed by acetyl-CoA carboxylase, biotin carboxylase subunit: accC (T23_01880); acetyl-CoA carboxylase carboxyl transferase subunit beta: accD (T23_01890); acetyl-CoA carboxylase biotin carboxyl carrier protein: accB (T23_01870).
2. Malonyl-CoA => Malonyl-[acyl-carrier protein]. Malonyl-CoA + Acyl-carrier protein <=> CoA + Malonyl-[acyl-carrier protein] (R01626, EC 2.3.1.39). Catalysed by [acyl-carrier-protein] S-malonyltransferase: fabD (T23_01930).
3. From the substrate of step 1: Acetyl-CoA => Acetyl-[acyl-carrier protein]. Reaction R01624.
4. Acetyl-[acyl-carrier protein] + Malonyl-[acyl-carrier protein] => Acetoacetyl-[acp]. Reaction R04355 (fabF), as in step 1 of module M00083.
Alternative to steps 3-4: Acetyl-CoA + Malonyl-[acyl-carrier protein] => Acetoacetyl-[acp]. Acetyl-CoA + Malonyl-[acyl-carrier protein] <=> Acetoacetyl-[acp] + CoA + CO2 (R10707, EC 2.3.1.180). Catalysed by 3-oxoacyl-[acyl-carrier-protein] synthase III: fabH (T23_01910).

## Further reactions
Hexadecanoyl-[acp] => 3-Oxostearoyl-[acp]. Hexadecanoyl-[acp] + Malonyl-[acyl-carrier protein] <=> 3-Oxostearoyl-[acp] + Acyl-carrier protein + CO2 (R07762, EC 2.3.1.179). Catalysed by 3-oxoacyl-[acyl-carrier-protein] synthase II: fabF.
3-Oxostearoyl-[acp] => (3R)-3-Hydroxyoctadecanoyl-[acyl-carrier protein]. 3-Oxostearoyl-[acp] + NADPH + H+ <=> (3R)-3-Hydroxyoctadecanoyl-[acyl-carrier protein] + NADP+ (R07763, EC 1.1.1.100). Catalysed by 3-oxoacyl-[acyl-carrier protein] reductase: T23_01940.
(3R)-3-Hydroxyoctadecanoyl-[acyl-carrier protein] => (2E)-Octadecenoyl-[acp]. (3R)-3-Hydroxyoctadecanoyl-[acyl-carrier protein] <=> (2E)-Octadecenoyl-[acp] + H2O (R07764, EC 2.3.1.-, 4.2.1.-). Catalysed by 3-hydroxyacyl-[acyl-carrier-protein] dehydratase: fabZ.
(2E)-Octadecenoyl-[acp] => Octadecanoyl-[acyl-carrier protein]. (2E)-Octadecenoyl-[acp] + NADH + H+ <=> Octadecanoyl-[acyl-carrier protein] + NAD+ (R07765, EC 1.3.1.9). Catalysed by enoyl-[acyl-carrier protein] reductase II: T23_01920.

## Modules complete in this genome
Fatty acid biosynthesis, elongation (M00083)
